One subsystem of Mada85 (Talon-Jost/SynCom), a genome-scale metabolic model of an organism or community that the file does not name: 7 reactions and 1 gene.

1. L-Aspartate:2-oxoglutarate aminotransferase, EC 2.6.1.1
   2-Oxoglutarate + L-Aspartate <-> L-Glutamate + Oxaloacetate  (cytosol)
   Genes: gnl_DSMZ_unitig_0_quiver_consensus_539449_538238

2. L-Phenylalanine:2-oxoglutarate aminotransferase, EC 2.6.1.1, 2.6.1.57, 2.6.1.27
   2-Oxoglutarate + L-Phenylalanine <-> L-Glutamate + Phenylpyruvate  (cytosol)
   Genes: gnl_DSMZ_unitig_0_quiver_consensus_539449_538238

3. L-Tyrosine:2-oxoglutarate aminotransferase, EC 2.6.1.1
   2-Oxoglutarate + L-Tyrosine <-> L-Glutamate + p-hydroxyphenylpyruvate  (cytosol)
   Genes: gnl_DSMZ_unitig_0_quiver_consensus_539449_538238

4. L-Cysteine:2-oxoglutarate aminotransferase, EC 2.6.1.1
   2-Oxoglutarate + L-Cysteine <-> L-Glutamate + Mercaptopyruvate  (cytosol)
   Genes: gnl_DSMZ_unitig_0_quiver_consensus_539449_538238

5. L-Cysteate:2-oxoglutarate aminotransferase, EC 2.6.1.1
   2-Oxoglutarate + L-Cysteate <-> L-Glutamate + 3-Sulfopyruvate  (cytosol)
   Genes: gnl_DSMZ_unitig_0_quiver_consensus_539449_538238

6. 3-Sulfino-L-alanine:2-oxoglutarate aminotransferase, EC 2.6.1.1
   2-Oxoglutarate + 3-Sulfinoalanine <-> L-Glutamate + 3-Sulfinopyruvate  (cytosol)
   Genes: gnl_DSMZ_unitig_0_quiver_consensus_539449_538238

7. L-erythro-4-Hydroxyglutamate:2-oxoglutarate aminotransferase, EC 2.6.1.1
   2-Oxoglutarate + (2S,4R)-2-amino-4-hydroxypentanedioate <-> L-Glutamate + (2R)-2-hydroxy-4-oxopentanedioate  (cytosol)
   Genes: gnl_DSMZ_unitig_0_quiver_consensus_539449_538238

Subsystem: sulfolactate degradation III